One subsystem of KBase model GCF_000265295.1, a genome-scale metabolic model of Sulfurospirillum barnesii SES-3: 8 reactions and 7 genes.
The model file names no subsystems; reactions are grouped by the subsystem or pathway that their identifiers have in BiGG, VMH, KEGG or MetaCyc, so a group may be only a fragment of its pathway.

1. (S)-Malate:(acceptor) oxidoreductase, EC 1.1.5.4
   FAD + H+ + L-Malate <=> Oxaloacetate + FADH2  (cytosol)
   Genes: SULBA_RS02740

2. oxaloacetate carboxy-lyase (pyruvate-forming), EC 1.1.1.38, 1.1.1.40, 4.1.1.112
   Oxaloacetate + H+ => CO2 + Pyruvate  (cytosol)
   Genes: SULBA_RS03275

3. ATP:pyruvate,water phosphotransferase, EC 2.7.9.2
   H2O + ATP + Pyruvate => Phosphate + AMP + Phosphoenolpyruvate + 3 H+  (cytosol)
   Genes: SULBA_RS06285

4. phosphate:oxaloacetate carboxy-lyase (adding phosphate;phosphoenolpyruvate-forming), EC 4.1.1.31
   H2O + CO2 + Phosphoenolpyruvate => Phosphate + Oxaloacetate + H+  (cytosol)

5. (S)-Lactate:ferricytochrome-c 2-oxidoreductase, EC 1.1.2.3
   2 Cytochrome c3+ + L-Lactate <=> Pyruvate + 2 H+ + 2 Cytochrome c2+  (cytosol)
   Genes: SULBA_RS01745

6. Acetyl phosphate phosphohydrolase, EC 3.6.1.7
   H2O + Acetylphosphate => Phosphate + Acetate + H+  (cytosol)
   Genes: SULBA_RS06020

7. (S)-Malate:NADP+ oxidoreductase(oxaloacetate-decarboxylating), EC 1.1.1.40
   NADP + L-Malate => NADPH + CO2 + Pyruvate  (cytosol)
   Genes: SULBA_RS11995

8. (R)-S-Lactoylglutathione hydrolase, EC 3.1.2.6
   H2O + (R)-S-Lactoylglutathione => GSH + H+ + D-Lactate  (cytosol)
   Genes: SULBA_RS06980

Subsystem: Pyruvate metabolism